One subsystem of irrev_iPiccel954_patched_WT_Air (pnnl/p_celeri_GEM), a genome-scale metabolic model of an organism or community that the file does not name: 18 reactions and 16 genes.

1. arginine_decarboxylase, EC 4.1.1.15
   L-Glutamate → 4-Aminobutanoate + CO2  (cytosol)
   Genes: GENE4062435
   Rhea 17785, 17786; KEGG R00261; MetaNetX MNXR95942

2. glutamate---ammonia ligase, cytosol, EC 6.3.1.2
   ATP + L-Glutamate + Ammonium → ADP + L-Glutamine + Phosphate  (cytosol)
   Genes: GENE4064658 or GENE4065958 or GENE4068506 or GENE4065958 or GENE4068506
   Rhea 16169, 16170; KEGG R00253; MetaNetX MNXR100024

3. glutamine---tRNA_ligase, EC 6.1.1.18
   ATP + L-Glutamine + tRNA(Gln) → AMP + L-Glutaminyl-tRNA(Gln) + Diphosphate  (cytosol)
   Genes: GENE4068014 or GENE4062486 or GENE4068014 or GENE4062486
   KEGG R03652; MetaNetX MNXR100257

4. glutathione-disulfide_reductase, EC 1.8.1.7
   Oxidized glutathione + Nicotinamide adenine dinucleotide - reduced → 2 Reduced glutathione + Nicotinamide adenine dinucleotide  (cytosol)
   Genes: GENE4062721 or GENE4065200 or GENE4066856 or GENE4067653 or GENE4065200 or GENE4062721 or GENE4066856 or GENE4067653
   KEGG R00094; MetaNetX MNXR100097

5. glutathione-disulfide reductase (NADP)
   Oxidized glutathione + Nicotinamide adenine dinucleotide phosphate - reduced → 2 Reduced glutathione + Nicotinamide adenine dinucleotide phosphate  (cytosol) Closed in the default model.

6. glutathione-disulfide reductase (NADP), chloroplast
   Oxidized glutathione + Nicotinamide adenine dinucleotide phosphate - reduced → 2 Reduced glutathione + Nicotinamide adenine dinucleotide phosphate  (chloroplast) Closed in the default model.

7. glutathione-disulfide reductase (NADP), mitochondria
   Oxidized glutathione + Nicotinamide adenine dinucleotide phosphate - reduced → 2 Reduced glutathione + Nicotinamide adenine dinucleotide phosphate  (mitochondrion) Closed in the default model.

8. glutathione-disulfide reductase, chloroplast, EC 1.8.1.7
   Oxidized glutathione + Nicotinamide adenine dinucleotide - reduced → 2 Reduced glutathione + Nicotinamide adenine dinucleotide  (chloroplast)
   Genes: GENE4062721 or GENE4065200 or GENE4066856 or GENE4067653 or GENE4065200 or GENE4062721 or GENE4066856 or GENE4067653
   KEGG R00094; MetaNetX MNXR100097

9. glutathione-disulfide reductase, mitochondria, EC 1.8.1.7
   Oxidized glutathione + Nicotinamide adenine dinucleotide - reduced → 2 Reduced glutathione + Nicotinamide adenine dinucleotide  (mitochondrion)
   Genes: GENE4062721 or GENE4065200 or GENE4066856 or GENE4067653 or GENE4065200 or GENE4062721 or GENE4066856 or GENE4067653
   KEGG R00094; MetaNetX MNXR100097

10. glutamate---tRNA_ligase, EC 6.1.1.17, 6.1.1.24
   ATP + L-Glutamate + tRNA(Glu) → AMP + L-Glutamyl-tRNA(Glu) + Diphosphate  (cytosol)
   Genes: GENE4072140 or GENE4062486 or GENE4068014
   KEGG R05578; MetaNetX MNXR100295

11. 5-phosphoribosylamine:diphosphate phospho-alpha-D-ribosyltransferase, chloroplast, EC 2.4.2.14
   L-Glutamine + H2O + 5-Phospho-alpha-D-ribose 1-diphosphate → L-Glutamate + Diphosphate + 5-Phospho-beta-D-ribosylamine  (chloroplast)
   Genes: GENE4066954
   Rhea 14905, 14906; KEGG R01072; MetaNetX MNXR100287

12. arginine decarboxylase, chloroplast, EC 4.1.1.15
   L-Glutamate → 4-Aminobutanoate + CO2  (chloroplast)
   Genes: GENE4062435
   Rhea 17785, 17786; KEGG R00261; MetaNetX MNXR95942

13. glutamate---cysteine_ligase, EC 6.3.2.2
   ATP + L-Cysteine + L-Glutamate → ADP + gamma-L-Glutamyl-L-cysteine + Phosphate  (chloroplast)
   Genes: GENE4064710
   Rhea 13285, 13286; KEGG R00894; MetaNetX MNXR100074

14. glutathione_synthase, EC 6.3.2.3
   ATP + gamma-L-Glutamyl-L-cysteine + Glycine → ADP + Reduced glutathione + Phosphate  (chloroplast)
   Genes: GENE4064254
   Rhea 13557, 13558; KEGG R00497; MetaNetX MNXR100450

15. glutamate dehydrogenase, mitochondria, EC 1.4.1.2, 1.4.1.3, 1.4.1.4
   L-Glutamate + H2O + Nicotinamide adenine dinucleotide → 2-Oxoglutarate + Nicotinamide adenine dinucleotide - reduced + Ammonium  (mitochondrion)
   Genes: GENE4068640 or GENE4064163 or GENE4068640 or GENE4064163
   Rhea 15133, 15134; KEGG R00243; MetaNetX MNXR100085

16. glutamate---ammonia ligase, mitochondria, EC 6.3.1.2
   ATP + L-Glutamate + Ammonium → ADP + L-Glutamine + Phosphate  (mitochondrion)
   Rhea 16169, 16170; KEGG R00253; MetaNetX MNXR100024

17. Carbamoyl-phosphate synthase (ammonia) (mitochondria, EC 6.3.4.16, 6.3.5.5
   2 ATP + Bicarbonate + Ammonium → 2 ADP + Carbamoyl phosphate + Phosphate  (mitochondrion)
   Rhea 18029, 18030; KEGG R07641; MetaNetX MNXR96486

18. Succinate-semialdehyde:NAD+ oxidoreductase, mitochondria, EC 1.2.1.16, 1.2.1.24
   H2O + Nicotinamide adenine dinucleotide + Succinic semialdehyde → Nicotinamide adenine dinucleotide - reduced + Succinate  (mitochondrion)
   Rhea 13217, 13218; KEGG R00713; MetaNetX MNXR104540 Closed in the default model.

Subsystem: Glutamate metabolism